SRR9274944.asm1 (Gibbons-Lab/2021_microbiome_course_data): Cell Envelope Biosynthesis
Organism: an organism or community that the file does not name
43 reactions and 24 genes.
The model file names no subsystems; reactions are grouped by the subsystem or pathway that their identifiers have in BiGG, VMH, KEGG or MetaCyc, so a group may be only a fragment of its pathway.

1. D-alanine-D-alanine ligase (reversible), EC 6.3.2.4
   2 D-Alanine + ATP <=> ADP + D-Alanyl-D-alanine + H+ + Phosphate  (cytosol)
   Genes: k141_10_206

2. UDP-N-acetylmuramoyl-L-alanyl-D-glutamyl-meso-2,6-diaminopimeloyl-D-alanyl-D-alanine synthetase, EC 6.3.2.10
   D-Alanyl-D-alanine + ATP + UDP-N-acetylmuramoyl-L-alanyl-D-gamma-glutamyl-meso-2,6-diaminopimelate => ADP + H+ + Phosphate + UDP-N-acetylmuramoyl-L-alanyl-D-glutamyl-meso-2,6-diaminopimeloyl-D-alanyl-D-alanine  (cytosol)
   Genes: k141_28_268

3. Phospho-N-acetylmuramoyl-pentapeptide-transferase (meso-2,6-diaminopimelate), EC 2.7.8.13
   Undecaprenyl phosphate + UDP-N-acetylmuramoyl-L-alanyl-D-glutamyl-meso-2,6-diaminopimeloyl-D-alanyl-D-alanine => Undecaprenyl-diphospho-N-acetylmuramoyl-L-alanyl-D-glutamyl-meso-2,6-diaminopimeloyl-D-alanyl-D-alanine + UMP  (cytosol)
   Genes: k141_28_267

4. UDP-N-acetylglucosamine-N-acetylmuramyl-(pentapeptide)pyrophosphoryl-undecaprenol N-acetylglucosamine transferase, EC 2.4.1.227
   UDP-N-acetyl-D-glucosamine + Undecaprenyl-diphospho-N-acetylmuramoyl-L-alanyl-D-glutamyl-meso-2,6-diaminopimeloyl-D-alanyl-D-alanine => H+ + Undecaprenyl-diphospho-N-acetylmuramoyl-(N-acetylglucosamine)-L-ala-D-glu-meso-2,6-diaminopimeloyl-D-ala-D-ala + UDP  (cytosol)
   Genes: k141_28_264

5. Fatty-acid-CoA thioesterase (decanoate), EC 3.1.2.2
   Decanoyl-CoA (n-C10:0CoA) + H2O => CoA + Decanoate (n-C10:0) + H+  (cytosol)
   Genes: k141_25_266

6. Fatty-acid-CoA thioesterase (hexanoate)
   H2O + Hexanoyl-CoA (n-C6:0CoA) => CoA + H+ + Hexanoate (n-C6:0)  (cytosol)
   Genes: k141_25_266

7. Fatty-acid-CoA thioesterase (octanoate)
   H2O + Octanoyl-CoA (n-C8:0CoA) => CoA + H+ + Octanoate (n-C8:0)  (cytosol)
   Genes: k141_25_266

8. Acyl-[acyl-carrier-protein] synthetase  (n-C8:0), EC 6.2.1.
   Acyl carrier protein + ATP + Octanoate (n-C8:0) => AMP + Octanoyl-ACP (n-C8:0ACP) + Diphosphate  (cytosol)
   Genes: k141_5_21

9. Fatty-acyl-ACP hydrolase, EC 3.1.2.21
   H2O + Octanoyl-ACP (n-C8:0ACP) => Acyl carrier protein + H+ + Octanoate (n-C8:0)  (cytosol)

10. Acyl-[acyl-carrier-protein] synthetase  (n-C14:1), EC 6.2.1.20
   Acyl carrier protein + ATP + Tetradecenoate (n-C14:1) => AMP + Diphosphate + Cis-tetradec-7-enoyl-[acyl-carrier protein] (n-C14:1)  (cytosol)
   Genes: k141_5_21

11. Fatty-acyl-ACP hydrolase, EC 3.1.2.14
   H2O + Cis-tetradec-7-enoyl-[acyl-carrier protein] (n-C14:1) => Acyl carrier protein + H+ + Tetradecenoate (n-C14:1)  (cytosol)
   Genes: k141_10_135

12. Acyl-[acyl-carrier-protein] synthetase  (n-C16:1)
   Acyl carrier protein + ATP + Hexadecenoate (n-C16:1) => AMP + Cis-hexadec-9-enoyl-[acyl-carrier protein] (n-C16:1) + Diphosphate  (cytosol)
   Genes: k141_5_21

13. Fatty-acyl-ACP hydrolase, EC 3.1.2.14
   H2O + Cis-hexadec-9-enoyl-[acyl-carrier protein] (n-C16:1) => Acyl carrier protein + H+ + Hexadecenoate (n-C16:1)  (cytosol)
   Genes: k141_10_135

14. Acyl-[acyl-carrier-protein] synthetase  (n-C12:0), EC 6.2.1.
   Acyl carrier protein + ATP + Dodecanoate (n-C12:0) => AMP + Dodecanoyl-ACP (n-C12:0ACP) + Diphosphate  (cytosol)
   Genes: k141_5_21

15. Fatty-acyl-ACP hydrolase, EC 3.1.2.21
   Dodecanoyl-ACP (n-C12:0ACP) + H2O => Acyl carrier protein + Dodecanoate (n-C12:0) + H+  (cytosol)
   Genes: k141_10_135

16. Fatty-acid-CoA ligase (dodecanoate transport via vectoral Co-A coupling)
   ATP [cytosol] + CoA [cytosol] + Dodecanoate (n-C12:0) [periplasm] + H+ [periplasm] => AMP [cytosol] + Dodecanoyl-CoA (n-C12:0CoA) [cytosol] + H+ [cytosol] + Diphosphate [cytosol]
   Genes: k141_18_128 or k141_18_180

17. Fatty-acid-CoA thioesterase (dodecanoate), EC 3.1.2.2
   Dodecanoyl-CoA (n-C12:0CoA) + H2O => CoA + Dodecanoate (n-C12:0) + H+  (cytosol)
   Genes: k141_25_266

18. Fatty-acid-CoA ligase (tetradecanoate transport via vectoral Co-A coupling)
   ATP [cytosol] + CoA [cytosol] + H+ [periplasm] + Tetradecanoate (n-C14:0) [periplasm] => AMP [cytosol] + H+ [cytosol] + Diphosphate [cytosol] + Tetradecanoyl-CoA (n-C14:0CoA) [cytosol]
   Genes: k141_18_128 or k141_18_180

19. Fatty-acid-CoA thioesterase (tetradecanoate), EC 3.1.2.2
   H2O + Tetradecanoyl-CoA (n-C14:0CoA) => CoA + H+ + Tetradecanoate (n-C14:0)  (cytosol)
   Genes: k141_25_266

20. Fatty-acid-CoA ligase (tetradecenoate transport via vectoral Co-A coupling)
   ATP [cytosol] + CoA [cytosol] + H+ [periplasm] + Tetradecenoate (n-C14:1) [periplasm] => AMP [cytosol] + H+ [cytosol] + Diphosphate [cytosol] + Tetradecenoyl-CoA (n-C14:1CoA) [cytosol]
   Genes: k141_18_128 or k141_18_180

21. Fatty-acid-CoA thioesterase (tetradecenoate)
   H2O + Tetradecenoyl-CoA (n-C14:1CoA) => CoA + H+ + Tetradecenoate (n-C14:1)  (cytosol)
   Genes: k141_25_266

22. Fatty-acid-CoA ligase (hexadecanoate transport via vectoral Co-A coupling)
   ATP [cytosol] + CoA [cytosol] + H+ [periplasm] + Hexadecanoate (n-C16:0) [periplasm] => AMP [cytosol] + H+ [cytosol] + Palmitoyl-CoA (n-C16:0CoA) [cytosol] + Diphosphate [cytosol]
   Genes: k141_18_128 or k141_18_180

23. Fatty-acid-CoA thioesterase (hexadecanoate), EC 3.1.2.2, 3.1.2.22
   H2O + Palmitoyl-CoA (n-C16:0CoA) => CoA + H+ + Hexadecanoate (n-C16:0)  (cytosol)
   Genes: k141_25_266

24. Fatty-acid-CoA ligase (hexadecenoate transport via vectoral Co-A coupling)
   ATP [cytosol] + CoA [cytosol] + H+ [periplasm] + Hexadecenoate (n-C16:1) [periplasm] => AMP [cytosol] + H+ [cytosol] + Hexadecenoyl-CoA (n-C16:1CoA) [cytosol] + Diphosphate [cytosol]
   Genes: k141_18_128 or k141_18_180

25. Fatty-acid-CoA thioesterase (hexadecenoate)
   H2O + Hexadecenoyl-CoA (n-C16:1CoA) => CoA + H+ + Hexadecenoate (n-C16:1)  (cytosol)
   Genes: k141_25_266

26. Fatty-acid-CoA ligase (octadecanoate transport via vectoral Co-A coupling)
   ATP [cytosol] + CoA [cytosol] + H+ [periplasm] + Octadecanoate (n-C18:0) [periplasm] => AMP [cytosol] + H+ [cytosol] + Diphosphate [cytosol] + Stearoyl-CoA (n-C18:0CoA) [cytosol]
   Genes: k141_18_128 or k141_18_180

27. Fatty-acid-CoA thioesterase (octadecanoate), EC 3.1.2.2
   H2O + Stearoyl-CoA (n-C18:0CoA) => CoA + H+ + Octadecanoate (n-C18:0)  (cytosol)
   Genes: k141_25_266

28. Fatty-acid-CoA ligase (octadecenoate transport via vectoral Co-A coupling)
   ATP [cytosol] + CoA [cytosol] + H+ [periplasm] + Octadecenoate (n-C18:1) [periplasm] => AMP [cytosol] + H+ [cytosol] + Octadecenoyl-CoA (n-C18:1CoA) [cytosol] + Diphosphate [cytosol]
   Genes: k141_18_128 or k141_18_180

29. Fatty-acid-CoA thioesterase (octadecenoate)
   H2O + Octadecenoyl-CoA (n-C18:1CoA) => CoA + H+ + Octadecenoate (n-C18:1)  (cytosol)
   Genes: k141_25_266

30. Glucosamine-1-phosphate N-acetyltransferase, EC 2.3.1.157, 2.3.1.4
   Acetyl-CoA + D-Glucosamine 1-phosphate => N-Acetyl-D-glucosamine 1-phosphate + CoA + H+  (cytosol)
   Genes: k141_18_283

31. UDP-N-acetylglucosamine diphosphorylase, EC 2.7.7.23
   N-Acetyl-D-glucosamine 1-phosphate + H+ + UTP => Diphosphate + UDP-N-acetyl-D-glucosamine  (cytosol)
   Genes: k141_18_283

32. UDP-N-acetylglucosamine 1-carboxyvinyltransferase, EC 2.5.1.7
   Phosphoenolpyruvate + UDP-N-acetyl-D-glucosamine => Phosphate + UDP-N-acetyl-3-O-(1-carboxyvinyl)-D-glucosamine  (cytosol)
   Genes: k141_10_209

33. UDP-N-acetylenolpyruvoylglucosamine reductase, EC 1.3.1.98
   H+ + NADPH + UDP-N-acetyl-3-O-(1-carboxyvinyl)-D-glucosamine => NADP+ + UDP-N-acetylmuramate  (cytosol)
   Genes: k141_10_95

34. UDP-N-acetylmuramoyl-L-alanine synthetase, EC 6.3.2.8
   L-Alanine + ATP + UDP-N-acetylmuramate => ADP + H+ + Phosphate + UDP-N-acetylmuramoyl-L-alanine  (cytosol)
   Genes: k141_16_30 or k141_28_263

35. UDP-N-acetylmuramoyl-L-alanyl-D-glutamate synthetase, EC 6.3.2.9
   ATP + D-Glutamate + UDP-N-acetylmuramoyl-L-alanine => ADP + H+ + Phosphate + UDP-N-acetylmuramoyl-L-alanyl-D-glutamate  (cytosol)
   Genes: k141_28_249 or k141_28_266

36. UDP-N-acetylmuramoyl-L-alanyl-D-glutamyl-meso-2,6-diaminopimelate synthetase, EC 6.3.2.13
   Meso-2,6-Diaminoheptanedioate + ATP + UDP-N-acetylmuramoyl-L-alanyl-D-glutamate => ADP + H+ + Phosphate + UDP-N-acetylmuramoyl-L-alanyl-D-gamma-glutamyl-meso-2,6-diaminopimelate  (cytosol)
   Genes: k141_28_249 or k141_28_266 or k141_28_268

37. UTP-glucose-1-phosphate uridylyltransferase (irreversible), EC 2.7.7.64, 2.7.7.9
   D-Glucose 1-phosphate + H+ + UTP => Diphosphate + UDPglucose  (cytosol)
   Genes: k141_18_223 or k141_6_4

38. Glutamine-fructose-6-phosphate transaminase, EC 2.6.1.16
   D-Fructose 6-phosphate + L-Glutamine => D-Glucosamine 6-phosphate + L-Glutamate  (cytosol)
   Genes: k141_25_201

39. Phosphoglucosamine mutase, EC 5.4.2.10
   D-Glucosamine 1-phosphate <=> D-Glucosamine 6-phosphate  (cytosol)
   Genes: k141_23_5

40. Glutamate racemase, EC 5.1.1.3
   D-Glutamate <=> L-Glutamate  (cytosol)
   Genes: k141_28_371

41. Myo-inositol 1-phosphatase, EC 3.1.3.25
   H2O + 1D-myo-Inositol 1-phosphate => Myo-Inositol + Phosphate  (cytosol)
   Genes: k141_25_128

42. Undecaprenyl-diphosphatase
   H2O + Undecaprenyl diphosphate => H+ + Phosphate + Undecaprenyl phosphate  (cytosol)
   Genes: k141_18_235 or k141_26_39

43. Undecaprenyl-diphosphatase (periplasm)
   H2O + Undecaprenyl diphosphate => H+ + Phosphate + Undecaprenyl phosphate  (extracellular space)
   Genes: k141_18_235